One subsystem of phaeogem Phytophthora infestans, a genome-scale metabolic model of Phytophthora infestans: 11 reactions and 65 genes.

1. 2-Phospho-D-glycerate hydro-lyase
   2-phospho-D-glycerate <=> phosphoenolpyruvate + H2O  (cytosol)
   Genes: (PITG_03700T0 and PITG_03698T0) or (PITG_16057T0) or (PITG_14195T0) or (PITG_20261T0)

2. phosphoenolpyruvate carboxykinase
   oxaloacetate + GTP <=> CO2 + phosphoenolpyruvate + GDP  (cytosol)
   Genes: (PITG_00165T0) or (PITG_05307T0) or (PITG_10210T0 and PITG_11189T0) or (PITG_14254T0) or (PITG_20607T0) or (PITG_11093T0)

3. 1,6-Diphosphofructose aldolase
   β-D-fructofuranose 1,6-bisphosphate <=> D-glyceraldehyde 3-phosphate + glycerone phosphate  (cytosol)
   Genes: (PITG_07914T0) or (PITG_15138T0) or (PITG_03643T0) or (PITG_02785T0 and PITG_02786T0) or (PITG_18473T0 and PITG_01043T0)

4. D-Glyceraldehyde-3-phosphate ketol-isomerase
   D-glyceraldehyde 3-phosphate <=> glycerone phosphate  (cytosol)
   Genes: (PITG_09402T0) or (PITG_13116T0 and PITG_03078T0) or (PITG_16048T0) or (PITG_19961T0) or (PITG_00132T0)

5. D-Glyceraldehyde-3-phosphate:NAD+ oxidoreductase(phosphorylating)
   D-glyceraldehyde 3-phosphate + phosphate + NAD+ <=> H+ + 3-phospho-D-glyceroyl phosphate + NADH  (cytosol)
   Genes: (PITG_17130T0) or (PITG_07887T0) or (PITG_19961T0) or (PITG_20970T0 and PITG_01939T0 and PITG_01938T0 and PITG_01940T0) or (PITG_16048T0) or (PITG_13116T0 and PITG_03078T0) or (PITG_16047T0) or (PITG_19493T0) or (PITG_22103T0) or (PITG_19495T0)

6. ATP:3-phospho-D-glycerate 1-phosphotransferase
   3-phospho-D-glycerate + ATP <=> 3-phospho-D-glyceroyl phosphate + ADP  (cytosol)
   Genes: (PITG_00132T0) or (PITG_05946T0) or (PITG_05314T0) or (PITG_19932T0) or (PITG_14846T0 and PITG_14847T0) or (PITG_15640T0) or (PITG_02275T0 and PITG_02276T0 and PITG_02274T0 and PITG_13341T0) or (PITG_09402T0) or (PITG_02276T0 and PITG_02275T0 and PITG_13341T0 and PITG_15640T0 and PITG_02274T0)

7. D-fructose 1,6-diphosphatase
   β-D-fructofuranose 1,6-bisphosphate + H2O => β-D-fructofuranose 6-phosphate + phosphate  (cytosol)
   Genes: PITG_02038T0

8. beta-D-Glucose 6-phosphate ketol-isomerase
   α-D-glucose 6-phosphate <=> β-D-fructofuranose 6-phosphate  (cytosol)
   Genes: (PITG_16459T0) or (PITG_01862T0)

9. (S)-malate:NAD+ oxidoreductase
   (S)-malate + NAD+ <=> oxaloacetate + NADH + H+  (cytosol)
   Genes: (PITG_21153T0 and PITG_13614T0) or (PITG_15476T0) or (PITG_03916T0) or (PITG_11088T0) or (PITG_13614T0)

10. Pyruvate:carbon-dioxide ligase (ADP-forming)
   pyruvate + hydrogencarbonate + ATP => H+ + oxaloacetate + ADP + phosphate  (cytosol)
   Genes: (PITG_06448T0) or (PITG_06449T0)

11. 2-Phospho-D-glycerate 2,3-phosphomutase
   2-phospho-D-glycerate <=> 3-phospho-D-glycerate  (cytosol)
   Genes: (PITG_21697T0) or (PITG_07400T0) or (PITG_13749T0) or (PITG_09449T0) or (PITG_04850T0 and PITG_21359T0) or (PITG_03518T0) or (PITG_02734T0) or (PITG_02735T0) or (PITG_03516T0)

Genes: PITG_03700T0, PITG_03698T0, PITG_16057T0, PITG_14195T0, PITG_20261T0, PITG_00165T0, PITG_05307T0, PITG_10210T0, PITG_11189T0, PITG_14254T0, PITG_20607T0, PITG_11093T0, PITG_07914T0, PITG_15138T0, PITG_03643T0, PITG_02785T0, PITG_02786T0, PITG_18473T0, PITG_01043T0, PITG_02038T0, PITG_17130T0, PITG_07887T0, PITG_19961T0, PITG_20970T0, PITG_01939T0, PITG_01938T0, PITG_01940T0, PITG_16048T0, PITG_13116T0, PITG_03078T0, PITG_16047T0, PITG_19493T0, PITG_22103T0, PITG_19495T0, PITG_21153T0, PITG_13614T0, PITG_15476T0, PITG_03916T0, PITG_11088T0, PITG_16459T0, PITG_01862T0, PITG_00132T0, PITG_05946T0, PITG_05314T0, PITG_19932T0, PITG_14846T0, PITG_14847T0, PITG_15640T0, PITG_02275T0, PITG_02276T0, PITG_02274T0, PITG_13341T0, PITG_09402T0, PITG_06448T0, PITG_06449T0, PITG_21697T0, PITG_07400T0, PITG_13749T0, PITG_09449T0, PITG_04850T0, PITG_21359T0, PITG_03518T0, PITG_02734T0, PITG_02735T0, PITG_03516T0

Subsystem: gluconeogenesis III